Thiamine metabolism in Limosilactobacillus mucosae
Subsystem of Lactobacillus_mucosae (ChildrenGutMicrobialGEMs), a genome-scale metabolic model of Limosilactobacillus mucosae. It holds 8 reactions.

reaction | equation | compartment | EC | gene rule | PMID
rxn01537: Thiamin hydrolase | H2O + Thiamin → H+ + Toxopyrimidine + 4-Methyl-5--2-hydroxyethyl-thiazole | cyrosol | 3.5.99.2 | - | -
rxn02484: ATP:4-amino-5-hydroxymethyl-2-methylpyrimidine 5-phosphotransferase | ATP + Toxopyrimidine ⇌ ADP + 4-Amino-5-phosphomethyl-2-methylpyrimidine | cyrosol | 2.7.1.49 | - | -
rxn03108: ATP:4-amino-2-methyl-5-phosphomethylpyrimidine phosphotransferase | ATP + 4-Amino-5-phosphomethyl-2-methylpyrimidine ⇌ ADP + 4-Amino-2-methyl-5-diphosphomethylpyrimidine | cyrosol | 2.7.4.7 | - | -
rxn02305: 2-Methyl-4-amino-5-hydroxymethylpyrimidine-diphosphate:4-methyl-5- | H+ + 4-Methyl-5--2-phosphoethyl-thiazole + 4-Amino-2-methyl-5-diphosphomethylpyrimidine ⇌ PPi + Thiamine phosphate | cyrosol | 2.5.1.3 | - | -
rxn00438: ATP:thiamin-phosphate phosphotransferase | ATP + Thiamine phosphate → ADP + TPP | cyrosol | 2.7.4.16 | unknown gene | -
rxn00440: ATP:thiamin pyrophosphotransferase | ATP + Thiamin ⇌ AMP + TPP | cyrosol | 2.7.6.2 | - | -
rxn03075: ATP:4-methyl-5-(2-hydroxyethyl)-thiazole 2-phosphotransferase | ATP + 4-Methyl-5--2-hydroxyethyl-thiazole ⇌ ADP + 4-Methyl-5--2-phosphoethyl-thiazole | cyrosol | 2.7.1.50 | - | -
rxn03909: 1-Deoxy-D-xylulose-5-phosphate pyruvate-lyase (carboxylating) | H+ + Glyceraldehyde3-phosphate + Pyruvate → CO2 + 1-deoxy-D-xylulose5-phosphate | cyrosol | 2.2.1.7 | unknown gene | -